Path2Models BMID000000142506: Purine metabolism
Organism: Neisseria meningitidis serogroup B (strain G2136)
64 reactions and 47 genes.
The model assigns no subsystems; reactions are grouped by the KEGG pathway of their KEGG reaction, so a group may be only a fragment of its pathway. Arrows are two-way because the pipeline did not curate directions.

- pyruvate + ATP <-> H(+) + ADP + phosphoenolpyruvate in the intracellular. ATP:pyruvate 2-O-phosphotransferase (EC 2.7.1.40), encoded by NMBG2136_0091 or NMBG2136_1212 or NMBG2136_0556.
- H(+) + pyruvate + GTP <-> H(+) + GDP(2-) + phosphoenolpyruvate in the intracellular. GTP:pyruvate 2-O-phosphotransferase (EC 2.7.1.40), encoded by NMBG2136_0091 or NMBG2136_1212.
- thioredoxin + GDP(2-) <-> thioredoxin disulfide + H2O + dGDP in the intracellular. 2'-Deoxyguanosine 5'-diphosphate:oxidized-thioredoxin 2'-oxidoreductase (EC 1.17.4.1), encoded by NMBG2136_1195 or NMBG2136_1197.
- dGDP + ADP <-> ATP + dGMP(2-) in the intracellular. ATP:dGMP phosphotransferase (EC 2.7.4.12, 2.7.4.8), encoded by NMBG2136_1537.
- H2O + dGMP(2-) <-> 2'-deoxyguanosine + phosphate in the intracellular. 2'-Deoxyguanosine 5'-monophosphate phosphohydrolase (EC 3.1.3.2, 3.1.3.31, 3.1.3.5, 3.1.3.6, 3.6.1.11), encoded by NMBG2136_1373 or NMBG2136_1909.
- H(+) + dGMP(2-) + ADP <-> ATP + 2'-deoxyguanosine in the intracellular. ATP:deoxyguanosine 5'-phosphotransferase (EC 2.7.1.113, 2.7.1.74), encoded by NMBG2136_1373 or NMBG2136_1909.
- H2O + dGTP(3-) <-> H(+) + diphosphate(3-) + dGMP(2-) in the intracellular. 2'-Deoxyguanosine 5'-triphosphate diphosphohydrolase (EC 3.5.4.25, 3.6.1.-, 3.6.1.19, 3.6.1.23, 3.6.1.55, 3.6.1.56), encoded by NMBG2136_0577.
- H2O + L-glutamine zwitterion + 5-phosphoribosyl diphosphate <-> diphosphate(3-) + 5-phosphonato-D-ribosylaminium(1-) + L-glutamate in the intracellular. 5-phosphoribosylamine:diphosphate phospho-alpha-D-ribosyltransferase (glutamate-amidating) (EC 2.4.2.14), encoded by NMBG2136_0638.
- H2O + 5'-xanthylate(2-) + ATP + L-glutamine zwitterion <-> 2 H(+) + diphosphate(3-) + GMP(3-) + AMP + L-glutamate in the intracellular. Xanthosine-5'-phosphate:L-glutamine amido-ligase (AMP-forming) (EC 6.3.4.1, 6.3.5.2), encoded by NMBG2136_0299.
- H2O + ATP + L-glutamine zwitterion + N(2)-formyl-N(1)-(5-phospho-D-ribosyl)glycinamide(2-) <-> H(+) + 2-(Formamido)-N1-(5-prime-phosphoribosyl)acetamidine + ADP + L-glutamate + phosphate in the intracellular. 5'-Phosphoribosylformylglycinamide:L-glutamine amido-ligase (ADP-forming) (EC 6.3.5.3), encoded by NMBG2136_1888.
- H(+) + ATP + 2-(Formamido)-N1-(5-prime-phosphoribosyl)acetamidine <-> H(+) + 5-amino-1-(5-phosphonato-D-ribosyl)imidazol-3-ium + ADP + phosphate in the intracellular. 2-(Formamido)-N1-(5-phosphoribosyl)acetamidine cyclo-ligase (ADP-forming) (EC 6.3.3.1), encoded by NMBG2136_1131.
- 2 H(+) + 5-carboxylatoamino-1-(5-O-phosphonato-D-ribosyl)imidazole(3-) + ADP + phosphate <-> ATP + 5-amino-1-(5-phosphonato-D-ribosyl)imidazol-3-ium + bicarbonate in the intracellular. 5-amino-1-(5-phospho-D-ribosyl)imidazole:carbon-dioxide ligase (ADP-forming) (EC 6.3.4.18), encoded by NMBG2136_0999.
- 2 H(+) + diphosphate(3-) + GMP(3-) + AMP <-> NH4(+) + 5'-xanthylate(2-) + ATP in the intracellular. Xanthosine-5'-phosphate:ammonia ligase (AMP-forming) (EC 6.3.4.1, 6.3.5.2), encoded by NMBG2136_0299.
- H(+) + NADH(2-) + 5'-xanthylate(2-) <-> IMP(2-) + H2O + NAD(+) in the intracellular. IMP:NAD+ oxidoreductase (EC 1.1.1.205), encoded by NMBG2136_1088.
- H(+) + IMP(2-) + L-aspartate(1-) + GTP <-> 2 H(+) + GDP(2-) + N(6)-(1,2-dicarboxylatoethyl)-AMP(4-) + phosphate in the intracellular. IMP:L-aspartate ligase (GDP-forming) (EC 6.3.4.4), encoded by NMBG2136_0762.
- AMP + fumarate(2-) <-> N(6)-(1,2-dicarboxylatoethyl)-AMP(4-) in the intracellular. N6-(1,2-dicarboxyethyl)AMP AMP-lyase (fumarate-forming) (EC 4.3.2.2), encoded by NMBG2136_0285.
- H(+) + GMP(3-) + ATP <-> GDP(2-) + ADP in the intracellular. ATP:GMP phosphotransferase (EC 2.7.4.8), encoded by NMBG2136_1537.
- A 3'-phosphopolynucleotide + phosphate <-> GDP(2-) + A 3'-phosphopolynucleotide in the intracellular. polyribonucleotide:phosphate guanylyltransferase (EC 2.7.7.8), encoded by NMBG2136_0709.
- A 3'-phosphopolynucleotide + phosphate <-> A 3'-phosphopolynucleotide + ADP in the intracellular. polyribonucleotide:phosphate adenylyltransferase (EC 2.7.7.8), encoded by NMBG2136_0709.
- ATP + A 3'-phosphopolynucleotide <-> diphosphate(3-) + A 3'-phosphopolynucleotide in the intracellular. ATP:polynucleotide adenylyltransferase (EC 2.7.7.19, 2.7.7.48, 2.7.7.6), encoded by NMBG2136_0129 or NMBG2136_0130 or NMBG2136_0164 or NMBG2136_1536.
- A 3'-phosphopolynucleotide + GTP <-> diphosphate(3-) + A 3'-phosphopolynucleotide in the intracellular. GTP:RNA guanylyltransferase (DNA-directed) (EC 2.7.7.48, 2.7.7.6), encoded by NMBG2136_0129 or NMBG2136_0130 or NMBG2136_0164 or NMBG2136_1536.
- diphosphate(3-) + DNA <-> dATP + DNA in the intracellular. Deoxyadenosine 5'-triphosphate:DNA deoxynucleotidyltransferase (DNA-directed) (EC 2.7.7.7), encoded by NMBG2136_0319 or NMBG2136_0389 or NMBG2136_0655 or NMBG2136_0720 or NMBG2136_1334 or NMBG2136_1344 or NMBG2136_1395 or NMBG2136_1439 or NMBG2136_1874.
- ATP + dADP <-> dATP + ADP in the intracellular. ATP:dADP phosphotransferase (EC 2.7.4.6), encoded by NMBG2136_1212 or NMBG2136_0091.
- pyruvate + dATP <-> H(+) + dADP + phosphoenolpyruvate in the intracellular. dATP:pyruvate 2-O-phosphotransferase (EC 2.7.1.40), encoded by NMBG2136_0091 or NMBG2136_1212.
- thioredoxin + ADP <-> thioredoxin disulfide + H2O + dADP in the intracellular. 2'-Deoxyadenosine 5'-diphosphate:oxidized-thioredoxin 2'-oxidoreductase (EC 1.17.4.1), encoded by NMBG2136_1195 or NMBG2136_1197.
- dADP + ADP <-> ATP + dAMP in the intracellular. ATP:dAMP phosphotransferase (EC 2.7.4.11, 2.7.4.3), encoded by NMBG2136_0764.
- H2O + dAMP <-> 2'-deoxyadenosine + phosphate in the intracellular. 2'-Deoxyadenosine 5'-monophosphate phosphohydrolase (EC 3.1.3.5), encoded by NMBG2136_1373 or NMBG2136_1909.
- H(+) + dAMP + ADP <-> ATP + 2'-deoxyadenosine in the intracellular. ATP:deoxyadenosine 5'-phosphotransferase (EC 2.7.1.74, 2.7.1.76), encoded by NMBG2136_1373 or NMBG2136_1909.
- pyruvate + dGTP(3-) <-> H(+) + dGDP + phosphoenolpyruvate in the intracellular. dGTP:pyruvate 2-O-phosphotransferase (EC 2.7.1.40), encoded by NMBG2136_0091 or NMBG2136_1212.
- H(+) + ATP + dGDP <-> dGTP(3-) + ADP in the intracellular. ATP:dGDP phosphotransferase (EC 2.7.4.6), encoded by NMBG2136_1212 or NMBG2136_0091.
- diphosphate(3-) + DNA <-> dGTP(3-) + DNA in the intracellular. Deoxyguanosine 5'-triphosphate:DNA deoxynucleotidyltransferase (DNA-directed) (EC 2.7.7.7), encoded by NMBG2136_0319 or NMBG2136_0389 or NMBG2136_0655 or NMBG2136_0720 or NMBG2136_1334 or NMBG2136_1344 or NMBG2136_1395 or NMBG2136_1439 or NMBG2136_1874.
- adenine + 5-phosphoribosyl diphosphate <-> diphosphate(3-) + AMP in the intracellular. AMP:diphosphate phospho-D-ribosyltransferase (EC 2.4.2.7, 2.4.2.8), encoded by NMBG2136_1538.
- hypoxanthine + 5-phosphoribosyl diphosphate <-> diphosphate(3-) + IMP(2-) in the intracellular. IMP:diphosphate phospho-D-ribosyltransferase (EC 2.4.2.8), encoded by NMBG2136_1948.
- inosine + phosphate <-> IMP(2-) + H2O in the intracellular. Inosine 5'-monophosphate phosphohydrolase (EC 3.1.3.1, 3.1.3.31, 3.1.3.5), encoded by NMBG2136_1373 or NMBG2136_1909.
- H2O + ITP(3-) <-> H(+) + diphosphate(3-) + IMP(2-) in the intracellular. Inosine 5'-triphosphate pyrophosphohydrolase (EC 3.6.1.-, 3.6.1.19, 3.6.1.8), encoded by NMBG2136_0577.
- hypoxanthine + D-ribose 5-phosphate <-> IMP(2-) + H2O in the intracellular. 5'-Inosinate phosphoribohydrolase (EC 3.2.2.12), encoded by NMBG2136_1948.
- 9H-xanthine + 5-phosphoribosyl diphosphate <-> diphosphate(3-) + 5'-xanthylate(2-) in the intracellular. XMP:pyrophosphate phosphoribosyltransferase (EC 2.4.2.22, 2.4.2.8), encoded by NMBG2136_1948.
- guanine + 5-phosphoribosyl diphosphate <-> diphosphate(3-) + GMP(3-) in the intracellular. GMP:diphosphate 5-phospho-alpha-D-ribosyltransferase (EC 2.4.2.22, 2.4.2.7, 2.4.2.8), encoded by NMBG2136_1948 or NMBG2136_1538.
- guanosine + phosphate <-> GMP(3-) + H2O in the intracellular. Guanosine 5'-monophosphate phosphohydrolase (EC 3.1.3.1, 3.1.3.2, 3.1.3.25, 3.1.3.31, 3.1.3.5, 3.1.3.6, 3.6.1.11), encoded by NMBG2136_1373 or NMBG2136_1909.
- H2O + GTP <-> H(+) + diphosphate(3-) + GMP(3-) in the intracellular. GTP diphosphohydrolase (diphosphate-forming) (EC 3.5.4.25, 3.6.1.19, 3.6.1.55, 3.6.1.8, 3.6.1.9), encoded by NMBG2136_0577.
- H(+) + ATP + sulfate <-> diphosphate(3-) + adenosine 5'-phosphosulfate in the intracellular. ATP:sulfate adenylyltransferase (EC 2.7.7.4), encoded by NMBG2136_1077 or NMBG2136_1078.
- H(+) + diphosphate(3-) + 5'-xanthylate(2-) <-> XTP(3-) + H2O in the intracellular. XTP pyrophosphohydrolase (EC 3.6.1.-, 3.6.1.19), encoded by NMBG2136_0577.
- dITP + H2O <-> H(+) + diphosphate(3-) + dIMP in the intracellular. 2'-Deoxyinosine-5'-triphosphate pyrophosphohydrolase (EC 3.6.1.-, 3.6.1.19), encoded by NMBG2136_0577.
- 5-phosphoribosyl diphosphate + 5-amino-4-imidazolecarboxyamide <-> diphosphate(3-) + 5-amino-1-(5-phospho-D-ribosyl)imidazole-4-carboxamide(2-) in the intracellular. 1-(5'-Phosphoribosyl)-5-amino-4-imidazolecarboxamide:pyrophosphate phosphoribosyltransferase (EC 2.4.2.7), encoded by NMBG2136_1538.
- (2S)-2-[5-amino-1-(5-O-phosphonato-beta-D-ribosyl)imidazole-4-carboxamido]succinate <-> 5-amino-1-(5-phospho-D-ribosyl)imidazole-4-carboxamide(2-) + fumarate(2-) in the intracellular. 1-(5'-Phosphoribosyl)-5-amino-4-(N-succinocarboxamide)-imidazole AMP-lyase (EC 4.3.2.2), encoded by NMBG2136_0285.
- 10-formyltetrahydrofolate(2-) + 5-amino-1-(5-phospho-D-ribosyl)imidazole-4-carboxamide(2-) <-> 5-formamido-1-(5-phospho-D-ribosyl)imidazole-4-carboxamide(2-) + (6S)-5,6,7,8-tetrahydrofolate in the intracellular. 10-Formyltetrahydrofolate:5'-phosphoribosyl-5-amino-4-imidazolecarboxamide formyltransferase (EC 2.1.2.3), encoded by NMBG2136_0378 or NMBG2136_1437.
- H(+) + N(2)-formyl-N(1)-(5-phospho-D-ribosyl)glycinamide(2-) + (6S)-5,6,7,8-tetrahydrofolate <-> 10-formyltetrahydrofolate(2-) + N(1)-(5-phospho-D-ribosyl)glycinamide(1-) in the intracellular. 10-Formyltetrahydrofolate:5'-phosphoribosylglycinamide formyltransferase (EC 2.1.2.2), encoded by NMBG2136_1437 or NMBG2136_0378.
- H(+) + N(1)-(5-phospho-D-ribosyl)glycinamide(1-) + ADP + phosphate <-> glycine + ATP + 5-phosphonato-D-ribosylaminium(1-) in the intracellular. 5-Phospho-D-ribosylamine:glycine ligase (ADP-forming) (EC 6.3.4.13), encoded by NMBG2136_2038.
- H2O + 5'-xanthylate(2-) <-> xanthosine + phosphate in the intracellular. Xanthosine 5'-phosphate phosphohydrolase (EC 3.1.3.5), encoded by NMBG2136_1373 or NMBG2136_1909.
- H(+) + GTP + ADP <-> ATP + GDP(2-) in the intracellular. ATP:GDP phosphotransferase (EC 2.7.4.6, 2.7.4.8), encoded by NMBG2136_1212 or NMBG2136_0091.
- H(+) + AMP + 5-phosphoribosyl diphosphate <-> ATP + D-ribose 5-phosphate in the intracellular. ATP:D-ribose-5-phosphate diphosphotransferase (EC 2.7.6.1), encoded by NMBG2136_0813.
- alpha-D-ribose 1-phosphate(2-) <-> D-ribose 5-phosphate in the intracellular. D-Ribose 1,5-phosphomutase (EC 5.4.2.2, 5.4.2.7), encoded by NMBG2136_0740.
- H2O + ADP-D-ribose <-> 2 H(+) + AMP + D-ribose 5-phosphate in the intracellular. ADP-ribose ribophosphohydrolase (EC 3.6.1.-, 3.6.1.13, 3.6.1.21, 3.6.1.53), encoded by NMBG2136_1013.
- H(+) + (2S)-2-[5-amino-1-(5-O-phosphonato-beta-D-ribosyl)imidazole-4-carboxamido]succinate + ADP + phosphate <-> ATP + L-aspartate(1-) + 5-amino-1-(5-phosphonato-D-ribosyl)imidazole-4-carboxylate in the intracellular. 1-(5-Phosphoribosyl)-5-amino-4-carboxyimidazole:L-aspartate ligase (ADP-forming) (EC 6.3.2.6), encoded by NMBG2136_0708.
- 5-amino-1-(5-phosphonato-D-ribosyl)imidazole-4-carboxylate <-> 5-carboxylatoamino-1-(5-O-phosphonato-D-ribosyl)imidazole(3-) in the intracellular. 5-carboxyamino-1-(5-phospho-D-ribosyl)imidazole carboxymutase (EC 5.4.99.18), encoded by NMBG2136_1329.
- ATP + ADP <-> ATP + ADP in the intracellular. ATP:ADP phosphatransferase (EC 2.4.2.12, 2.7.4.6, 3.6.4.10), encoded by NMBG2136_1212 or NMBG2136_0091.
- AMP + ATP <-> 2 ADP in the intracellular. ATP:AMP phosphotransferase (EC 2.7.4.3), encoded by NMBG2136_0764.
- H(+) + ATP + IDP <-> ITP(3-) + ADP in the intracellular. ATP:IDP phosphotransferase (EC 2.7.4.6), encoded by NMBG2136_1212.
- 2 H(+) + guanosine 3',5'-bis(diphosphate) + phosphate <-> H(+) + guanosine 3'-diphosphate 5'-triphosphate + H2O in the intracellular. guanosine 3'-diphosphate 5'-triphosphate 5'-phosphohydrolase (EC 3.6.1.11, 3.6.1.40), encoded by NMBG2136_1360.
- H(+) + AMP + guanosine 3'-diphosphate 5'-triphosphate <-> ATP + GTP in the intracellular. ATP:GTP 3'-diphosphotransferase (EC 2.7.6.5), encoded by NMBG2136_1607.
- 2 H(+) + 2 ADP <-> P(1),P(4)-bis(5'-adenosyl) tetraphosphate(4-) + H2O in the intracellular. P1,P4-bis(5'-adenosyl)-tetraphosphate nucleotidebisphosphohydrolase (EC 3.6.1.41), encoded by NMBG2136_0609.
- dIDP + ATP <-> dITP + ADP in the intracellular. ATP:dIDP phosphotransferase (EC 2.7.4.6), encoded by NMBG2136_1212.
- H(+) + AMP + ADP <-> adenosine + ATP in the intracellular. ATP:adenosine 5'-phosphotransferase (EC 2.7.1.20, 2.7.1.74), encoded by NMBG2136_1373 or NMBG2136_1909.
- adenosine + phosphate <-> AMP + H2O in the intracellular. Adenosine 5'-monophosphate phosphohydrolase (EC 3.1.3.1, 3.1.3.2, 3.1.3.31, 3.1.3.5, 3.1.3.6, 3.6.1.11, 3.6.1.5, 3.6.1.9), encoded by NMBG2136_1373 or NMBG2136_1909.